Reactions with no subsystem in Streptococcus pyogenes serotype M18 (strain MGAS8232) (part 1 of 3)
Subsystem of Path2Models BMID000000141463, a genome-scale metabolic model of Streptococcus pyogenes serotype M18 (strain MGAS8232). It holds 477 reactions and 249 genes.

1. citrate oxaloacetate-lyase (forming acetate from the pro-S carboxymethyl group of citrate), EC 4.1.3.6
   citrate ⇌ acetate + oxaloacetate  (intracellular)
   Genes: spyM18_1137 or spyM18_1139 or spyM18_1140 or MetaCyc_GHJG_981_MONOMER or MetaCyc_GHJG_982_MONOMER or MetaCyc_GHJG_983_MONOMER

2. O3-acetyl-L-serine:thiosulfate 2-amino-2-carboxyethyltransferase (reducing, L-cysteine-forming), EC 2.5.1.47, 2.5.1.49, 4.2.99.8
   H(+) + thioredoxin + trioxidosulfanidosulfate(1-) + O-acetyl-L-serine zwitterion ⇌ thioredoxin disulfide + acetate + L-cysteine zwitterion + HSO(3)(-)  (intracellular)
   Genes: spyM18_1627

3. MNXR20224_i, EC 6.2.1.22
   acetate + ATP + a [citrate-lyase] (thiol form) ⇌ diphosphate(3-) + AMP + a [citrate-lyase] (acetyl form)  (intracellular)
   Genes: MetaCyc_GHJG_986_MONOMER

4. MNXR20228_i, EC 4.1.3.34
   oxaloacetate + a [citrate-lyase] (acetyl form) ⇌ a [citrate-lyase] (citryl form)  (intracellular)
   Genes: MetaCyc_GHJG_981_MONOMER or MetaCyc_GHJG_982_MONOMER or MetaCyc_GHJG_983_MONOMER

5. MNXR20229_i, EC 2.8.3.10
   citrate + a [citrate-lyase] (acetyl form) ⇌ a [citrate-lyase] (citryl form) + acetate  (intracellular)
   Genes: MetaCyc_GHJG_981_MONOMER or MetaCyc_GHJG_982_MONOMER or MetaCyc_GHJG_983_MONOMER

6. MNXR20227_i, EC 3.1.2.16
   6 H2O + a [citrate-lyase] (acetyl form) ⇌ 6 acetate + a [citrate-lyase] (thiol form)  (intracellular)

7. MNXR19391_i, EC 2.3.1.49
   S-acetylphosphopantotheine(2-) + a [citrate-lyase] (thiol form) ⇌ D-pantetheine 4'-phosphate + a [citrate-lyase] (acetyl form)  (intracellular)

8. MNXR14612_i, EC 2.7.7.48, 2.7.7.6
   diphosphate(3-) + RNA ⇌ RNA + ribonucleoside triphosphate  (intracellular)
   Genes: MetaCyc_GHJG_1683_MONOMER or MetaCyc_GHJG_100_MONOMER or MetaCyc_GHJG_125_MONOMER or MetaCyc_GHJG_126_MONOMER or MetaCyc_GHJG_1420_MONOMER

9. MNXR17217_i, EC 2.7.7.56, 2.7.7.8
   RNA + ribonucleoside diphosphate ⇌ RNA + phosphate  (intracellular)
   Genes: MetaCyc_GHJG_1732_MONOMER

10. 2'-Deoxyribonucleoside triphosphate:oxydized-thioredoxin 2'-oxidoreductase, EC 1.17.4.2
   thioredoxin + ribonucleoside triphosphate ⇌ thioredoxin disulfide + H2O + 2'-deoxyribonucleoside triphosphate  (intracellular)
   Genes: MetaCyc_GHJG_1852_MONOMER

11. Deoxynucleoside triphosphate:DNA deoxynucleotidyltransferase, EC 2.7.7.31, 2.7.7.49, 2.7.7.7
   2'-deoxyribonucleoside triphosphate + DNA ⇌ diphosphate(3-) + DNA  (intracellular)
   Genes: MetaCyc_GHJG_197_MONOMER or MetaCyc_GHJG_600_MONOMER or MetaCyc_GHJG_1227_MONOMER or MetaCyc_GHJG_1657_MONOMER or MetaCyc_GHJG_2_MONOMER or MetaCyc_GHJG_404_MONOMER or MetaCyc_GHJG_1065_MONOMER or MetaCyc_GHJG_1194_MONOMER or MetaCyc_GHJG_1643_MONOMER or MetaCyc_GHJG_1744_MONOMER

12. MNXR36914_i, EC 3.2.2.23
   DNA + 2,6-diamino-5-formamido-4-hydroxypyrimidine ⇌ a DNA containing ring-opened 7-methylguanine + H2O  (intracellular)
   Genes: MetaCyc_GHJG_470_MONOMER

13. MNXR36856_i, EC 3.1.21.3
   ATP + DNA ⇌ ADP + a double stranded DNA with 5'-terminal phosphate + phosphate  (intracellular)
   Genes: MetaCyc_GHJG_1698_MONOMER or MetaCyc_GHJG_1700_MONOMER

14. MNXR61938_i, EC 6.5.1.2
   DNA + NAD(+) + (deoxynucleotides)(m) ⇌ AMP + beta-nicotinamide D-ribonucleotide + (deoxynucleotides)(m)  (intracellular)
   Genes: MetaCyc_GHJG_694_MONOMER

15. MNXR61655_i, EC 3.1.26.4
   H2O + a RNA-DNA hybrid ⇌ DNA + a nucleoside monophosphate  (intracellular)
   Genes: MetaCyc_GHJG_966_MONOMER or MetaCyc_GHJG_1639_MONOMER

16. MNXR61637_i, EC 3.1.11.6
   H2O + single-stranded DNA ⇌ a single-stranded oligodeoxyribonucleotide + a nucleoside monophosphate  (intracellular)
   Genes: MetaCyc_GHJG_1308_MONOMER or MetaCyc_GHJG_1309_MONOMER

17. MNXR38001_i, EC 3.1.13.5
   a tRNA precursor with a 5' extension and a short 3' extension ⇌ a tRNA precursor with a 5' extension + a nucleoside monophosphate  (intracellular)

18. MNXR37999_i, EC 2.7.7.56
   ribonucleoside diphosphate + a tRNA precursor with a 5' extension ⇌ a tRNA precursor with a 5' extension and a short 3' extension + phosphate  (intracellular)

19. MNXR24313_i, EC 3.1.26.12
   a polycistronic tRNA precursor ⇌ a tRNA precursor with a 5' extension and a short 3' extension + a polycistronic tRNA precursor  (intracellular)

20. MNXR37998_i, EC 3.1.13.1
   a tRNA precursor with a 5' extension and a long 3' trailer ⇌ a tRNA precursor with a 5' extension and a short 3' extension + a nucleoside monophosphate  (intracellular)
   Genes: MetaCyc_GHJG_1732_MONOMER

21. MNXR19665_i, EC 3.1.26.5
   a tRNA precursor with a 5' extension and a short 3' extension ⇌ a single-stranded RNA + a tRNA precursor with a short 3' extension  (intracellular)
   Genes: MetaCyc_GHJG_227_MONOMER

22. MNXR19663_i, EC 3.1.26.3
   RNase III mRNA processing substrate ⇌ RNase III processing product mRNA + 2 a single-stranded RNA  (intracellular)
   Genes: MetaCyc_GHJG_507_MONOMER

23. MNXR24308_i, EC 3.1.26.5
   a tRNA precursor with a 5' extension ⇌ a single-stranded RNA + an uncharged tRNA  (intracellular)
   Genes: MetaCyc_GHJG_227_MONOMER

24. MNXR38002_i, EC 3.1.13.5
   a tRNA precursor with a short 3' extension ⇌ an uncharged tRNA + a nucleoside monophosphate  (intracellular)

25. MNXR38000_i, EC 2.7.7.56
   ribonucleoside diphosphate + an uncharged tRNA ⇌ a tRNA precursor with a short 3' extension + phosphate  (intracellular)

26. MNXR37944_i, EC 3.1.13.1
   a tRNA precursor with a 5' extension and a long 3' trailer ⇌ a tRNA precursor with a 5' extension + a nucleoside monophosphate  (intracellular)
   Genes: MetaCyc_GHJG_475_MONOMER

27. 5'-ribonucleotide phosphohydrolase, EC 3.1.3.31, 3.1.3.5
   H2O + a nucleoside monophosphate ⇌ ribonucleoside + phosphate  (intracellular)
   Genes: MetaCyc_GHJG_795_MONOMER

28. MNXR24306_i, EC 3.1.26.12
   a polycistronic tRNA precursor ⇌ a polycistronic tRNA precursor + a tRNA precursor with a 5' extension and a long 3' trailer  (intracellular)

29. MNXR63877_i
   ATP + octanoate + lipoylprotein ⇌ diphosphate(3-) + AMP + a [lipoyl-carrier protein] N6-octanoyl-L-lysine  (intracellular)
   Genes: MetaCyc_GHJG_873_MONOMER or MetaCyc_GHJG_1005_MONOMER

30. MNXR63990_i, EC 2.8.1.8
   2 5'-deoxyadenosine + 2 L-methionine zwitterion + a [lipoyl-carrier protein] N6-lipoyl-L-lysine ⇌ 2 S-adenosyl-L-methionine + a [lipoyl-carrier protein] N6-octanoyl-L-lysine + 2 hydrogen sulfide  (intracellular)

31. MNXR57387_i, EC 2.1.1.172
   H(+) + N2-methylguanine1207 in 16S rRNA + S-adenosyl-L-homocysteine ⇌ guanine1207 in 16S rRNA + S-adenosyl-L-methionine  (intracellular)
   Genes: MetaCyc_GHJG_1021_MONOMER

32. MNXR49917_i, EC 1.97.1.4
   S-adenosyl-L-methionine + a reduced flavodoxin + a [formate C acetyltransferase]-glycine ⇌ a [formate C acetyltransferase]-glycin -2-yl radical + a flavodoxin semiquinone + 5'-deoxyadenosine + L-methionine zwitterion  (intracellular)
   Genes: MetaCyc_GHJG_390_MONOMER or MetaCyc_GHJG_1812_MONOMER

33. MNXR57577_i, EC 4.1.99.17
   3 H(+) + 5'-deoxyadenosine + formate + L-methionine zwitterion + 4-amino-2-methyl-5-phosphonatomethylpyrimidine(2-) + carbon monoxide ⇌ S-adenosyl-L-methionine + 5-amino-1-(5-phosphonato-D-ribosyl)imidazol-3-ium  (intracellular)

34. MNXR49698_i, EC 2.1.1.-
   S-adenosyl-L-homocysteine + a methylated methyl acceptor ⇌ S-adenosyl-L-methionine + a demethylated methyl acceptor  (intracellular)

35. MNXR24277_i
   S-adenosyl-L-homocysteine + a methylated ribosomal protein L11 ⇌ S-adenosyl-L-methionine + a non-methylated ribosomal protein L11  (intracellular)
   Genes: MetaCyc_GHJG_1764_MONOMER

36. S-adenosyl-L-methionine:fluoride adenosyltransferase, EC 2.5.1.63
   5'-deoxy-5'-fluoroadenosine + L-methionine zwitterion ⇌ S-adenosyl-L-methionine + fluoride  (intracellular)

37. MNXR57541_i, EC 2.1.1.221
   H(+) + S-adenosyl-L-homocysteine + N1-methylguanine9 in tRNA ⇌ guanine9 in tRNA + S-adenosyl-L-methionine  (intracellular)
   Genes: MetaCyc_GHJG_778_MONOMER

38. MNXR57540_i, EC 2.1.1.228
   H(+) + S-adenosyl-L-homocysteine + N1-methylguanine37 in tRNA ⇌ guanine37 in tRNA + S-adenosyl-L-methionine  (intracellular)
   Genes: MetaCyc_GHJG_778_MONOMER

39. MNXR57390_i, EC 2.1.1.176
   H(+) + 5-methylcytosine967 in 16S rRNA + S-adenosyl-L-homocysteine ⇌ cytosine967 in 16S rRNA + S-adenosyl-L-methionine  (intracellular)
   Genes: MetaCyc_GHJG_1417_MONOMER

40. MNXR24845_i, EC 2.1.1.33
   S-adenosyl-L-homocysteine + N7-methylguanine46 in tRNA ⇌ guanine46 in tRNA + S-adenosyl-L-methionine  (intracellular)
   Genes: MetaCyc_GHJG_1494_MONOMER

41. MNXR49040_i, EC 2.8.1.6
   H(+) + biotin + 2 5'-deoxyadenosine + 2 L-methionine zwitterion + an unsulfurated sulfur acceptor ⇌ dethiobiotin(1-) + 2 S-adenosyl-L-methionine + S-sulfanyl-[acceptor]  (intracellular)
   Genes: MetaCyc_GHJG_203_MONOMER

42. MNXR24120_i, EC 2.4.99.17
   2 H(+) + an epoxyqueuosine34 in tRNA + adenine + L-methionine zwitterion ⇌ a 7-aminomethyl-7-deazaguanosine34 in tRNA + S-adenosyl-L-methionine  (intracellular)
   Genes: MetaCyc_GHJG_1221_MONOMER

43. MNXR63854_i, EC 2.4.2.29
   7-ammoniomethyl-7-deazaguanine + a guanine34 in tRNA ⇌ a 7-aminomethyl-7-deazaguanosine34 in tRNA + guanine  (intracellular)
   Genes: MetaCyc_GHJG_201_MONOMER

44. MNXR24172_i, EC 3.2.2.1
   H2O + guanosine ⇌ aldehydo-D-ribose + guanine  (intracellular)

45. MNXR6175_i, EC 3.2.2.3
   H2O + uridine ⇌ uracil + aldehydo-D-ribose  (intracellular)

46. MNXR24255_i
   beta-D-ribose ⇌ aldehydo-D-ribose  (intracellular)

47. MNXR22786_i
   H(+) + ribose-1-arsenate + dihydrolipoate ⇌ lipoate + aldehydo-D-ribose + arsenite(1-)  (intracellular)
   Genes: MetaCyc_GHJG_411_MONOMER or MetaCyc_GHJG_814_MONOMER

48. MNXR5507_i, EC 3.2.2.-
   H2O + cytidine ⇌ aldehydo-D-ribose + cytosine  (intracellular)

49. MNXR20082_i, EC 3.2.2.7
   H2O + adenosine ⇌ adenine + aldehydo-D-ribose  (intracellular)

50. ATP:3'-dephospho-CoA 5-triphosphoribosyltransferase, EC 2.7.8.25
   adenine + 2'-(5''-triphosphoribosyl)-3'-dephospho-CoA ⇌ ATP + 3'-dephospho-CoA(2-)  (intracellular)
   Genes: MetaCyc_GHJG_974_MONOMER

51. MNXR21667_i, EC 2.4.2.1
   5'-chloro-5'-deoxyadenosine + phosphate ⇌ 5-chloro-5-deoxyribose 1-phosphate + adenine  (intracellular)
   Genes: MetaCyc_GHJG_816_MONOMER or MetaCyc_GHJG_815_MONOMER

52. MNXR21687_i, EC 2.4.2.1
   5'-deoxy-5'-fluoroadenosine + phosphate ⇌ 5-fluoro-5-deoxy-D-ribose-1-phosphate + adenine  (intracellular)
   Genes: MetaCyc_GHJG_816_MONOMER or MetaCyc_GHJG_815_MONOMER

53. MNXR21688_i, EC 5.3.1.-
   5-fluoro-5-deoxy-D-ribose-1-phosphate ⇌ 5-fluoro-5-deoxy-d-ribulose-1-phosphate  (intracellular)

54. MNXR21689_i
   fluoroacetaldehyde + glycerone phosphate ⇌ 5-fluoro-5-deoxy-d-ribulose-1-phosphate  (intracellular)

55. MNXR24028_i, EC 1.20.4.1
   H2O + arsenite(1-) + an oxidized glutaredoxin ⇌ a reduced glutaredoxin + arsenate(2-)  (intracellular)
   Genes: MetaCyc_GHJG_411_MONOMER or MetaCyc_GHJG_814_MONOMER

56. MNXR20655_i, EC 1.8.4.-
   2 glutathione + an oxidized glutaredoxin ⇌ glutathione disulfide(2-) + a reduced glutaredoxin  (intracellular)

57. MNXR37677_i, EC 2.4.2.1
   purine ribonucleoside + arsenate(2-) ⇌ ribose-1-arsenate + purine nucleobase  (intracellular)
   Genes: MetaCyc_GHJG_816_MONOMER or MetaCyc_GHJG_815_MONOMER

58. RXN-14029
   a purine 2'-deoxyribonucleoside: + phosphate ⇌ purine nucleobase + 2-deoxy-alpha-D-ribose 1-phosphate(2-)  (intracellular)
   Genes: MetaCyc_GHJG_816_MONOMER or MetaCyc_GHJG_815_MONOMER

59. MNXR37237_i, EC 2.4.2.1
   purine ribonucleoside + phosphate ⇌ alpha-D-ribose 1-phosphate(2-) + purine nucleobase  (intracellular)
   Genes: MetaCyc_GHJG_816_MONOMER or MetaCyc_GHJG_815_MONOMER

60. MNXR24114_i, EC 2.7.7.63
   H(+) + an apo glycine-cleavage complex H protein + lipoate + ATP ⇌ diphosphate(3-) + AMP + a [glycine-cleavage complex H protein] N6-lipoyl-L-lysine  (intracellular)
   Genes: MetaCyc_GHJG_873_MONOMER or MetaCyc_GHJG_1005_MONOMER

61. MNXR62758_i, EC 2.7.7.63
   AMP + a [glycine-cleavage complex H protein] N6-lipoyl-L-lysine ⇌ an apo glycine-cleavage complex H protein + lipoyl-AMP(1-)  (intracellular)
   Genes: MetaCyc_GHJG_873_MONOMER or MetaCyc_GHJG_1005_MONOMER

62. MNXR63595_i, EC 2.7.7.63
   AMP + a [lipoyl-carrier protein] N6-lipoyl-L-lysine ⇌ lipoyl-AMP(1-) + lipoylprotein  (intracellular)
   Genes: MetaCyc_GHJG_873_MONOMER or MetaCyc_GHJG_1005_MONOMER

63. MNXR62751_i, EC 3.5.1.-
   H2O + a [lipoyl-carrier protein] N6-lipoyl-L-lysine ⇌ lipoate + lipoylprotein  (intracellular)

64. MNXR62752_i, EC 2.3.1.200
   a [lipoyl-carrier protein] N6-lipoyl-L-lysine + glycine cleavage system lipoyl carrier ⇌ a [glycine-cleavage complex H protein] N6-lipoyl-L-lysine + lipoylprotein  (intracellular)

65. MNXR23378_i, EC 1.8.1.4
   H(+) + NADH(2-) + a [glycine-cleavage complex H protein] N6-lipoyl-L-lysine ⇌ a [glycine-cleavage complex H protein] N6-dihydrolipoyl-L-lysine + NAD(+)  (intracellular)
   Genes: MetaCyc_GHJG_871_MONOMER

66. MNXR20390_i, EC 2.1.2.10
   a [glycine-cleavage complex H protein] N6-aminomethyldihydrolipoyl-L-lysine + (6S)-5,6,7,8-tetrahydrofolate ⇌ a [glycine-cleavage complex H protein] N6-dihydrolipoyl-L-lysine + NH4(+) + (6R)-5,10-methylenetetrahydrofolate  (intracellular)

67. R09093
   (6R)-5,10-methylenetetrahydrofolate + H2O ⇌ formaldehyde + (6S)-5,6,7,8-tetrahydrofolate  (intracellular)

68. MNXR19295_i, EC 1.5.8.2
   H2O + an oxidized electron-transfer flavoprotein + trimethylamine ⇌ a reduced electron-transfer flavoprotein + formaldehyde + dimethylaminium  (intracellular)
   Genes: MetaCyc_GHJG_1010_MONOMER

69. MNXR36760_i, EC 1.3.8.5
   an oxidized electron-transfer flavoprotein + 2-methylbutanoyl-CoA ⇌ a reduced electron-transfer flavoprotein + 2-methylbut-2-enoyl-CoA  (intracellular)

70. MNXR20180_i, EC 1.3.8.1
   crotonoyl-CoA(4-) + a reduced electron-transfer flavoprotein ⇌ an oxidized electron-transfer flavoprotein + butanoyl-CoA  (intracellular)

71. MNXR61623_i, EC 2.8.3.9
   acetoacetate + butanoyl-CoA ⇌ butyrate + acetoacetyl-CoA  (intracellular)
   Genes: MetaCyc_GHJG_161_MONOMER

72. MNXR63284_i, EC 1.1.1.36
   H(+) + NADPH + acetoacetyl-CoA ⇌ (R)-3-hydroxybutanoyl-CoA(4-) + NADP(+)  (intracellular)
   Genes: MetaCyc_GHJG_1572_MONOMER

73. D-Gluconate:NADP+ 5-oxidoreductase, EC 1.1.1.69
   H(+) + NADPH + 5-dehydro-D-gluconate ⇌ D-gluconate + NADP(+)  (intracellular)
   Genes: MetaCyc_GHJG_589_MONOMER

74. primary_alcohol:NADP+ oxidoreductase, EC 1.1.1.2, 1.1.1.71
   H(+) + aldehyde + NADPH ⇌ NADP(+) + a primary alcohol  (intracellular)
   Genes: MetaCyc_GHJG_70_MONOMER or MetaCyc_GHJG_71_MONOMER or MetaCyc_GHJG_919_MONOMER

75. MNXR37387_i, EC 1.1.2.8
   a primary alcohol + 2 an oxidized cytochrome c550 ⇌ aldehyde + 2 a reduced cytochrome c550  (intracellular)
   Genes: MetaCyc_GHJG_70_MONOMER or MetaCyc_GHJG_71_MONOMER

76. alcohol:azurin oxidoreductase, EC 1.1.9.1
   a primary alcohol + an oxidized azurin ⇌ aldehyde + a reduced azurin  (intracellular)
   Genes: MetaCyc_GHJG_70_MONOMER or MetaCyc_GHJG_71_MONOMER

77. MNXR37386_i, EC 1.1.2.7
   2 an oxidized cytochrome cL + a primary alcohol ⇌ 2 a reduced cytochrome cL + aldehyde  (intracellular)
   Genes: MetaCyc_GHJG_70_MONOMER or MetaCyc_GHJG_71_MONOMER

78. 2-oxo-acid carboxy-lyase (aldehyde-forming), EC 4.1.1.1
   H(+) + a 2-oxocarboxylate ⇌ CO(2) + aldehyde  (intracellular)
   Genes: MetaCyc_GHJG_979_MONOMER

79. pyruvate:NAD+ 2-oxidoreductase (CoA-acetylating), EC 1.2.1.-, 1.2.1.51, 1.2.4.1, 1.8.1.4, 2.3.1.12
   CoA + pyruvate + NAD(+) ⇌ NADH(2-) + CO(2) + acetyl-CoA(4-)  (intracellular)
   Genes: spyM18_1009 or spyM18_1010 or spyM18_1011 or spyM18_1013 or spyM18_1912 or spyM18_2110

80. Acetyl-CoA:carbon-dioxide ligase (ADP-forming), EC 6.4.1.2
   acetyl-CoA(4-) + Carboxybiotin-carboxyl-carrier protein ⇌ malonyl-CoA(5-) + Holo-[carboxylase]  (intracellular)
   Genes: spyM18_1815 or spyM18_1816 or spyM18_1817 or spyM18_1819

81. biotin-carboxyl-carrier-protein:carbon-dioxide ligase (ADP-forming), EC 6.3.4.14
   ATP + bicarbonate + Holo-[carboxylase] ⇌ Carboxybiotin-carboxyl-carrier protein + ADP + phosphate  (intracellular)
   Genes: spyM18_1817 or spyM18_1815 or spyM18_1816 or spyM18_1819

82. MNXR63950_i, EC 2.3.1.16, 2.3.1.n11
   CoA + 3-oxo-5,6-dehydrosuberyl-CoA ⇌ acetyl-CoA(4-) + 2,3-dehydroadipyl-CoA  (intracellular)
   Genes: MetaCyc_GHJG_159_MONOMER

83. MNXR63951_i, EC 4.2.1.17
   H2O + 2,3-dehydroadipyl-CoA ⇌ 3-hydroxyadipyl-CoA  (intracellular)
   Genes: MetaCyc_GHJG_1578_MONOMER

84. acetyl-CoA:acetoin O-acetyltransferase, EC 2.3.1.190
   H(+) + NADH(2-) + acetyl-CoA(4-) + acetaldehyde ⇌ CoA + acetoin + NAD(+)  (intracellular)
   Genes: MetaCyc_GHJG_868_MONOMER or MetaCyc_GHJG_869_MONOMER

85. 2-Oxoglutarate dehydrogenase complex, EC 1.2.1.52, 1.2.4.2, 1.8.1.4, 2.3.1.61
   CoA + 2-oxoglutarate + NAD(+) ⇌ NADH(2-) + CO(2) + succinyl-CoA(5-)  (intracellular)
   Genes: spyM18_1013

86. 2-oxoglutarate:[dihydrolipoyllysine-residue succinyltransferase]-lipoyllysine 2-oxidoreductase (decarboxylating, acceptor-succinylating), EC 1.2.4.2
   2 H(+) + 2-oxoglutarate + Enzyme N6-(lipoyl)lysine ⇌ CO(2) + [Dihydrolipoyllysine-residue succinyltransferase] S-succinyldihydrolipoyllysine  (intracellular)
   Genes: spyM18_1013

87. MNXR37884_i, EC 2.3.1.41
   CO(2) + a 3-oxo-myristoyl-[acp] + holo-[acyl-carrier protein] ⇌ a dodecanoyl-[acp] + a malonyl-[acp]  (intracellular)
   Genes: MetaCyc_GHJG_1571_MONOMER or MetaCyc_GHJG_1576_MONOMER

88. MNXR37881_i, EC 2.3.1.41
   CO(2) + a 3-oxo-octanoyl-[acp] + holo-[acyl-carrier protein] ⇌ a malonyl-[acp] + a hexanoyl-[acp]  (intracellular)
   Genes: MetaCyc_GHJG_1571_MONOMER or MetaCyc_GHJG_1576_MONOMER

89. MNXR24531_i, EC 2.3.1.41
   CoA + CO(2) + a 3-oxo-behenoyl-[acp] ⇌ icosanoyl-CoA(4-) + a malonyl-[acp]  (intracellular)
   Genes: MetaCyc_GHJG_1571_MONOMER or MetaCyc_GHJG_1576_MONOMER

90. MNXR37882_i, EC 2.3.1.41
   CO(2) + a 3-oxo-decanoyl-[acp] + holo-[acyl-carrier protein] ⇌ an octanoyl-[acp] + a malonyl-[acp]  (intracellular)
   Genes: MetaCyc_GHJG_1571_MONOMER or MetaCyc_GHJG_1576_MONOMER

91. MNXR63794_i, EC 2.3.1.41
   H(+) + an octanoyl-[acp] + malonyl-CoA ⇌ CoA + CO(2) + a 3-oxo-decanoyl-[acp]  (intracellular)
   Genes: MetaCyc_GHJG_1571_MONOMER or MetaCyc_GHJG_1576_MONOMER

92. MNXR23871_i, EC 1.1.1.100
   H(+) + NADPH + a 3-oxo-decanoyl-[acp] ⇌ NADP(+) + an (R)-3-hydroxydecanoyl-[acp]  (intracellular)

93. MNXR20342_i, EC 4.2.1.59
   H2O + a trans-Δ2-decenoyl-[acp] ⇌ an (R)-3-hydroxydecanoyl-[acp]  (intracellular)

94. MNXR62989_i, EC 1.1.1.100
   H(+) + NADPH + 3-oxo-docosapentaenoyl-CoA ⇌ NADP(+) + 3-hydroxy-docosapentaenoyl-CoA  (intracellular)
   Genes: MetaCyc_GHJG_425_MONOMER or MetaCyc_GHJG_1572_MONOMER

95. MNXR6719_i, EC 1.1.1.128, 1.1.1.264
   H(+) + NADPH + 5-dehydro-D-gluconate ⇌ L-idonate + NADP(+)  (intracellular)
   Genes: MetaCyc_GHJG_71_MONOMER

96. MNXR23861_i, EC 1.1.1.100
   H(+) + NADPH + an acetoacetyl-[acp] ⇌ NADP(+) + a (R)-3-hydroxybutanoyl-[acp]  (intracellular)
   Genes: MetaCyc_GHJG_425_MONOMER or MetaCyc_GHJG_1572_MONOMER

97. MNXR20006_i, EC 4.2.1.59
   H2O + a crotonyl-[acp] ⇌ a (R)-3-hydroxybutanoyl-[acp]  (intracellular)

98. MNXR62733_i, EC 1.1.1.100
   H(+) + NADPH + 3-oxo-eicosatrienoyl-CoA ⇌ NADP(+) + 3-hydroxy-eicosatrienoyl-CoA  (intracellular)
   Genes: MetaCyc_GHJG_425_MONOMER or MetaCyc_GHJG_1572_MONOMER

99. MNXR64086_i, EC 1.1.1.100
   H(+) + a cis-delta17-3-oxo-C36:1-[acp] + NADPH ⇌ a cis-delta17-3-hydroxyC36:1-[acp] + NADP(+)  (intracellular)
   Genes: MetaCyc_GHJG_425_MONOMER or MetaCyc_GHJG_1572_MONOMER

100. MNXR23864_i, EC 1.1.1.100
   H(+) + NADPH + a 3-oxo-hexanoyl-[acp] ⇌ an (R)-3-hydroxyhexanoyl-[acp] + NADP(+)  (intracellular)
   Genes: MetaCyc_GHJG_425_MONOMER or MetaCyc_GHJG_1572_MONOMER

101. MNXR23865_i, EC 4.2.1.59
   H2O + a trans hex-2-enoyl-[acp] ⇌ an (R)-3-hydroxyhexanoyl-[acp]  (intracellular)

102. MNXR20969_i, EC 1.1.1.100
   H(+) + a 3-oxo-cis-Δ9-hexadecenoyl-[acp] + NADPH ⇌ a 3R-hydroxy cis Δ9-hexadecenoyl-[acp] + NADP(+)  (intracellular)
   Genes: MetaCyc_GHJG_425_MONOMER or MetaCyc_GHJG_1572_MONOMER

103. MNXR20970_i, EC 4.2.1.59
   a 3R-hydroxy cis Δ9-hexadecenoyl-[acp] ⇌ a trans-Δ3-cis-Δ9-hexadecenoyl-[acp] + H2O  (intracellular)

104. MNXR20971_i, EC 1.3.1.10
   H(+) + a trans-Δ3-cis-Δ9-hexadecenoyl-[acp] + NADPH ⇌ NADP(+) + a palmitoleoyl-[acp]  (intracellular)

105. MNXR36778_i, EC 2.3.1.179
   a 3-oxo-cis-vaccenoyl-[acp] + CO(2) + holo-[acyl-carrier protein] ⇌ a palmitoleoyl-[acp] + a malonyl-[acp]  (intracellular)

106. MNXR37888_i, EC 3.1.2.14
   H2O + a palmitoleoyl-[acp] ⇌ H(+) + holo-[acyl-carrier protein] + palmitoleate  (intracellular)

107. MNXR37883_i, EC 2.3.1.41
   CO(2) + a 3-oxo-dodecanoyl-[acp] + holo-[acyl-carrier protein] ⇌ a decanoyl-[acp] + a malonyl-[acp]  (intracellular)
   Genes: MetaCyc_GHJG_1571_MONOMER or MetaCyc_GHJG_1576_MONOMER

108. MNXR63795_i, EC 2.3.1.41
   H(+) + a decanoyl-[acp] + malonyl-CoA ⇌ CoA + CO(2) + a 3-oxo-dodecanoyl-[acp]  (intracellular)
   Genes: MetaCyc_GHJG_1571_MONOMER or MetaCyc_GHJG_1576_MONOMER

109. MNXR23874_i, EC 1.1.1.100
   H(+) + NADPH + a 3-oxo-dodecanoyl-[acp] ⇌ a (R)-3-hydroxydodecanoyl-[acp] + NADP(+)  (intracellular)

110. MNXR23875_i, EC 4.2.1.59
   H2O + a trans dodec-2-enoyl-[acp] ⇌ a (R)-3-hydroxydodecanoyl-[acp]  (intracellular)

111. MNXR62742_i, EC 1.1.1.100
   H(+) + NADPH + a 3-oxo-docosapentaenoyl [acp] ⇌ NADP(+) + 3R-hydroxy-docosapentaenoyl [acp]  (intracellular)
   Genes: MetaCyc_GHJG_425_MONOMER or MetaCyc_GHJG_1572_MONOMER

112. MNXR64056_i, EC 1.1.1.100
   H(+) + a cis,cis-delta7,25-3-oxo-C44:2-[acp] + NADPH ⇌ a cis,cis-delta7,25-3-hydroxyC44:2-[acp] + NADP(+)  (intracellular)
   Genes: MetaCyc_GHJG_425_MONOMER or MetaCyc_GHJG_1572_MONOMER

113. MNXR64080_i, EC 1.1.1.100
   H(+) + a cis-delta5-3-oxo-C24:1-[acp] + NADPH ⇌ a cis-delta5-3-hydroxyC24:1-[acp] + NADP(+)  (intracellular)
   Genes: MetaCyc_GHJG_425_MONOMER or MetaCyc_GHJG_1572_MONOMER

114. MNXR23932_i, EC 1.1.1.100
   H(+) + a 3-oxo-stearoyl-[acp] + NADPH ⇌ a (R)-3-hydroxystearoyl-[acp] + NADP(+)  (intracellular)
   Genes: MetaCyc_GHJG_425_MONOMER or MetaCyc_GHJG_1572_MONOMER

115. MNXR23933_i, EC 4.2.1.59
   a trans-octadec-2-enoyl-[acp] + H2O ⇌ a (R)-3-hydroxystearoyl-[acp]  (intracellular)

116. MNXR64017_i, EC 1.1.1.100
   H(+) + a cis,cis-delta15,33-3-oxo-C52:2-[acp] + NADPH ⇌ a cis,cis-delta15,33-3-hydroxy C52:2-[acp] + NADP(+)  (intracellular)
   Genes: MetaCyc_GHJG_425_MONOMER or MetaCyc_GHJG_1572_MONOMER

117. MNXR64024_i, EC 1.1.1.100
   H(+) + a cis,cis-delta5,23-3-oxo-C42:2-[acp] + NADPH ⇌ a cis,cis-delta5,23-3-hydroxyC42:2-[acp] + NADP(+)  (intracellular)
   Genes: MetaCyc_GHJG_425_MONOMER or MetaCyc_GHJG_1572_MONOMER

118. MNXR24442_i, EC 1.1.1.100
   NADPH + a 3-oxo-behenoyl-[acp] ⇌ NADP(+) + a (R)-3-hydroxybehenoyl-[acp]  (intracellular)
   Genes: MetaCyc_GHJG_425_MONOMER or MetaCyc_GHJG_1572_MONOMER

119. MNXR19616_i, EC 1.1.1.100
   H(+) + NADPH + a 3-oxoacyl-[acp] ⇌ NADP(+) + a (3R)-3-hydroxyacyl-[acyl-carrier protein]  (intracellular)
   Genes: MetaCyc_GHJG_425_MONOMER or MetaCyc_GHJG_1572_MONOMER

120. MNXR19611_i, EC 4.2.1.59
   H2O + a trans-2-enoyl-[acyl-carrier protein] ⇌ a (3R)-3-hydroxyacyl-[acyl-carrier protein]  (intracellular)

121. MNXR21510_i, EC 1.1.1.100
   H(+) + a 3-oxo-pimelyl-[acp] methyl ester + NADPH ⇌ a 3R-hydroxypimelyl-[acp] methyl ester + NADP(+)  (intracellular)

122. MNXR64040_i, EC 1.1.1.100
   H(+) + a cis,cis-delta7,19-3-oxo-C38:2-[acp] + NADPH ⇌ a cis,cis-delta7,19-3-hydroxyC38:2-[acp] + NADP(+)  (intracellular)
   Genes: MetaCyc_GHJG_425_MONOMER or MetaCyc_GHJG_1572_MONOMER

123. MNXR64074_i, EC 1.1.1.100
   H(+) + a cis,cis-delta21,39-3-oxo-C58:2-[acp] + NADPH ⇌ a cis,cis-delta21,39-3-hydroxyC58:2-[acp] + NADP(+)  (intracellular)
   Genes: MetaCyc_GHJG_425_MONOMER or MetaCyc_GHJG_1572_MONOMER

124. MNXR64085_i, EC 1.1.1.100
   H(+) + a cis,cis-delta11,29-3-oxo-C48:2-[acp] + NADPH ⇌ a cis,cis-delta11,29-3-hydroxy C48:2-[acp] + NADP(+)  (intracellular)
   Genes: MetaCyc_GHJG_425_MONOMER or MetaCyc_GHJG_1572_MONOMER

125. MNXR37828_i, EC 1.14.13.-
   3 H(+) + NADP(+) + divinyl protochlorophyllide a ⇌ NADPH + 131-oxo-magnesium-protoporphyrin IX 13-monomethyl ester  (intracellular)

126. MNXR37827_i, EC 1.14.13.-
   3 H(+) + NADP(+) + 131-oxo-magnesium-protoporphyrin IX 13-monomethyl ester ⇌ NADPH + 131-hydroxy-magnesium-protoporphyrin IX 13-monomethyl ester  (intracellular)

127. MNXR52397_i, EC 1.14.13.-
   H2O + NADPH + magnesium-protoporphyrin IX 13-monomethyl ester ⇌ 3 H(+) + NADP(+) + 131-hydroxy-magnesium-protoporphyrin IX 13-monomethyl ester  (intracellular)

128. MNXR64091_i, EC 1.1.1.100
   H(+) + a cis,cis-delta19,31-3-oxo-C50:2-[acp] + NADPH ⇌ a cis,cis-delta19,31-3-hydroxyC50:2-[acp] + NADP(+)  (intracellular)
   Genes: MetaCyc_GHJG_425_MONOMER or MetaCyc_GHJG_1572_MONOMER

129. MNXR20965_i, EC 1.1.1.100
   H(+) + a 3-oxo-cis-Δ7-tetradecenoyl-[acp] + NADPH ⇌ a 3R-hydroxy cis Δ7-tetradecenoyl-[acp] + NADP(+)  (intracellular)
   Genes: MetaCyc_GHJG_425_MONOMER or MetaCyc_GHJG_1572_MONOMER

130. MNXR20966_i, EC 4.2.1.59
   a 3R-hydroxy cis Δ7-tetradecenoyl-[acp] ⇌ a trans-Δ3-cis-Δ7-tetradecenoyl-[acp] + H2O  (intracellular)

131. MNXR20967_i, EC 1.3.1.10
   H(+) + a trans-Δ3-cis-Δ7-tetradecenoyl-[acp] + NADPH ⇌ a cis-Δ7-tetradecenoyl-[acp] + NADP(+)  (intracellular)

132. MNXR37316_i, EC 2.3.1.41
   a 3-oxo-cis-Δ9-hexadecenoyl-[acp] + CO(2) + holo-[acyl-carrier protein] ⇌ a cis-Δ7-tetradecenoyl-[acp] + a malonyl-[acp]  (intracellular)
   Genes: MetaCyc_GHJG_1571_MONOMER or MetaCyc_GHJG_1576_MONOMER

133. MNXR64018_i, EC 2.3.1.41
   a cis-delta19-C38:1-[acp] + a malonyl-[acp] ⇌ a cis-delta21-3-oxo-C40:1-[acp] + CO(2) + holo-[acyl-carrier protein]  (intracellular)
   Genes: MetaCyc_GHJG_1571_MONOMER or MetaCyc_GHJG_1576_MONOMER

134. MNXR64043_i, EC 1.1.1.100
   H(+) + a cis-delta21-3-oxo-C40:1-[acp] + NADPH ⇌ a cis-delta21-3-hydroxyC40:1-[acp] + NADP(+)  (intracellular)

135. MNXR23892_i, EC 1.1.1.100
   H(+) + a 3-oxo-cis-vaccenoyl-[acp] + NADPH ⇌ a (R)-3-hydroxy-cis-vaccenoyl-[acp] + NADP(+)  (intracellular)

136. MNXR23893_i, EC 4.2.1.59
   a (R)-3-hydroxy-cis-vaccenoyl-[acp] ⇌ a cis-vaccen-2-enoyl-[acp] + H2O  (intracellular)

137. MNXR23894_i
   H(+) + a cis-vaccen-2-enoyl-[acp] + NADPH ⇌ a cis-vaccenoyl-[acp] + NADP(+)  (intracellular)

138. MNXR37890_i, EC 3.1.2.14
   H(+) + cis-vaccenate + holo-[acyl-carrier protein] ⇌ a cis-vaccenoyl-[acp] + H2O  (intracellular)

139. MNXR64031_i, EC 1.1.1.100
   H(+) + a cis,cis-delta13,25-3-oxo-C44:2-[acp] + NADPH ⇌ a cis,cis-delta13,25-3-hydroxyC44:2-[acp] + NADP(+)  (intracellular)
   Genes: MetaCyc_GHJG_425_MONOMER or MetaCyc_GHJG_1572_MONOMER

140. MNXR64012_i, EC 1.1.1.100
   H(+) + a cis-delta19-3-oxo-C38:1-[acp] + NADPH ⇌ a cis-delta19-3-hydroxyC38:1-[acp] + NADP(+)  (intracellular)

141. MNXR5632_i, EC 1.1.1.-, 1.1.1.42
   H(+) + oxalatosuccinate(3-) + NADPH ⇌ D-threo-isocitrate(3-) + NADP(+)  (intracellular)

142. MNXR3069_i, EC 1.1.1.42
   D-threo-isocitrate(3-) + NADP(+) ⇌ CO(2) + 2-oxoglutarate + NADPH  (intracellular)

143. MNXR19607_i, EC 1.2.4.2
   2 H(+) + a [2-oxoglutarate dehydrogenase E2 protein] N6-lipoyl-L-lysine + 2-oxoglutarate ⇌ a [2-oxoglutarate dehydrogenase E2 protein] N6-S-succinyldihydrolipoyl-L-lysine + CO(2)  (intracellular)
   Genes: MetaCyc_GHJG_979_MONOMER

144. MNXR63852_i, EC 2.3.1.61
   H(+) + a [2-oxoglutarate dehydrogenase E2 protein] N6-dihydrolipoyl-L-lysine + succinyl-CoA ⇌ CoA + a [2-oxoglutarate dehydrogenase E2 protein] N6-S-succinyldihydrolipoyl-L-lysine  (intracellular)

145. MNXR63796_i, EC 2.3.1.41
   H(+) + a dodecanoyl-[acp] + malonyl-CoA ⇌ CoA + CO(2) + a 3-oxo-myristoyl-[acp]  (intracellular)
   Genes: MetaCyc_GHJG_1571_MONOMER or MetaCyc_GHJG_1576_MONOMER

146. MNXR23878_i, EC 1.1.1.100
   H(+) + NADPH + a 3-oxo-myristoyl-[acp] ⇌ NADP(+) + an (3R)-3-hydroxymyristoyl-[acp]  (intracellular)

147. MNXR23879_i, EC 4.2.1.59
   H2O + a trans tetradec-2-enoyl-[acp] ⇌ an (3R)-3-hydroxymyristoyl-[acp]  (intracellular)
   Genes: MetaCyc_GHJG_1569_MONOMER

148. MNXR23882_i, EC 1.1.1.100
   H(+) + NADPH + a 3-oxo-palmitoyl-[acp] ⇌ an (R)-3-hydroxypalmitoyl-[acp] + NADP(+)  (intracellular)

149. MNXR20008_i, EC 4.2.1.59
   H2O + a trans hexadecenoyl-[acp] ⇌ an (R)-3-hydroxypalmitoyl-[acp]  (intracellular)

150. MNXR64021_i, EC 1.1.1.100
   H(+) + a cis-delta11-3-oxo-C30:1-[acp] + NADPH ⇌ a cis-delta11-3-hydroxyC30:1-[acp] + NADP(+)  (intracellular)

151. MNXR64035_i, EC 1.1.1.100
   H(+) + a cis-delta9-3-oxo-C28:1-[acp] + NADPH ⇌ a cis-delta9-3-hydroxyC28:1-[acp] + NADP(+)  (intracellular)

152. MNXR64079_i, EC 1.1.1.100
   H(+) + a cis,cis-delta17,29-3-oxo-C48:2-[acp] + NADPH ⇌ a cis,cis-delta17,29-3-hydroxyC48:2-[acp] + NADP(+)  (intracellular)
   Genes: MetaCyc_GHJG_425_MONOMER or MetaCyc_GHJG_1572_MONOMER

153. MNXR21506_i, EC 1.1.1.100
   H(+) + a 3-oxo-glutaryl-[acp] methyl ester + NADPH ⇌ a 3R-hydroxyglutaryl-[acp] methyl ester + NADP(+)  (intracellular)

154. MNXR23888_i, EC 1.1.1.100
   H(+) + a 3-oxo-petroslinoyl-[acp] + NADPH ⇌ a (R)-3-hydroxypetroselinoyl-[acp] + NADP(+)  (intracellular)

155. MNXR64039_i, EC 1.1.1.100
   H(+) + a cis-delta13-3-oxo-C32:1-[acp] + NADPH ⇌ a cis-delta13-3-hydroxyC32:1-[acp] + NADP(+)  (intracellular)

156. MNXR64051_i, EC 1.1.1.100
   H(+) + a cis-delta15-3-oxo-C34:1-[acp] + NADPH ⇌ a cis-delta15-3-hydroxyC34:1-[acp] + NADP(+)  (intracellular)

157. MNXR64059_i, EC 1.1.1.100
   H(+) + a cis,cis-delta19,37-3-oxo-C56:2-[acp] + NADPH ⇌ a cis,cis-delta19,37-3-hydroxy-C56:2-[acp] + NADP(+)  (intracellular)
   Genes: MetaCyc_GHJG_425_MONOMER or MetaCyc_GHJG_1572_MONOMER

158. MNXR64065_i, EC 1.1.1.100
   H(+) + a cis,cis-delta15,27-3-oxo-C46:2-[acp] + NADPH ⇌ a cis,cis-delta15,27-3-hydroxyC46:2-[acp] + NADP(+)  (intracellular)
   Genes: MetaCyc_GHJG_425_MONOMER or MetaCyc_GHJG_1572_MONOMER

159. MNXR64073_i, EC 1.1.1.100
   H(+) + a cis,cis-delta9,27-3-oxo-C46:2-[acp] + NADPH ⇌ a cis,cis-delta9,27-3-hydroxyC46:2-[acp] + NADP(+)  (intracellular)
   Genes: MetaCyc_GHJG_425_MONOMER or MetaCyc_GHJG_1572_MONOMER

160. MNXR64052_i, EC 1.1.1.100
   H(+) + a cis-delta7-3-oxo-C26:1-[acp] + NADPH ⇌ a cis-delta7-3-hydroxyC26:1-[acp] + NADP(+)  (intracellular)